One subsystem of iCHO2101 (LewisLabUCSD/iCHO3K), a genome-scale metabolic model of an organism or community that the file does not name: 6 reactions and 9 genes.

1. glycine cleavage system, mitochondrial, EC 1.4.4.2, 1.8.1.4, 2.1.2.10
   NAD(1-) + Glycine + 5,6,7,8-Tetrahydrofolate ⇌ NADH(2-) + CO2 + Ammonium + 5,10-Methylenetetrahydrofolate  (mitochondrion)
   Genes: (100763091) and (100689437) and (100765652) or (100763091) and (100774281) and (100765652)

2. L-threonine 3-dehydrogenase, mitochondrial
   NAD(1-) + L-threonine ⇌ H+ + NADH(2-) + L-2-amino-3-oxobutanoic acid  (mitochondrion)
   Genes: 100759874

3. serine racemase, EC 5.1.1.10, 5.1.1.18
   L-serine ⇌ D-serine  (cytosol)
   Genes: 100765356

4. L-threonine aldolase, EC 4.1.2.48, 4.1.2.5
   L-threonine → Glycine + acetaldehyde  (cytosol)
   Genes: 100769555

5. serine-pyruvate aminotransferase, peroxisomal
   pyruvate + L-serine ⇌ L-alanine + 3-hydroxypyruvate  (peroxisome)
   Genes: 100771278

6. Aldose reductase, EC 1.2.1.19, 1.2.1.23, 1.2.1.49
   NADP(-3) + H2O + methylglyoxal → 2 H+ + NADPH(-4) + pyruvate  (cytosol)
   Genes: 100751272

Genes: 100763091, 100689437, 100765652, 100774281, 100765356, 100759874, 100769555, 100771278, 100751272

Subsystem: GLYCINE, SERINE, AND THREONINE METABOLISM